One subsystem of blankName (saracardoso/Metabolic_Models), a genome-scale metabolic model of Homo sapiens: 4034 reactions and 586 genes (part 12 of 21).

2072. MAR03948
   isopentenyl-pPP [cytosol] <-> isopentenyl-pPP [peroxisome]

2073. MAR04469
   hydroxypyruvate [cytosol] -> hydroxypyruvate [peroxisome] Closed in the default model.

2074. MAR04890
   H2O [cytosol] <-> H2O [peroxisome]
   Evidence: PMID 3888072, 4684694

2075. MAR04900
   O2 [cytosol] <-> O2 [peroxisome]

2076. MAR04908
   ADP [cytosol] + ATP [peroxisome] <-> ADP [peroxisome] + ATP [cytosol]
   Genes: NME1-NME2 or NME3 or NME4 or NME5 or NME7 or AK9 or NME6 or NME1 or NME2
   Evidence: PMID 1459, 18406340, 8132483, 14598172

2077. MAR04915
   CoA [cytosol] <-> CoA [peroxisome]
   Evidence: PMID 14598172

2078. MAR04924
   CO2 [cytosol] <-> CO2 [peroxisome]
   Evidence: PMID 3888072, 911815

2079. MAR04945
   formyl-CoA [cytosol] <-> formyl-CoA [peroxisome]
   Evidence: PMID 11300510, 16171773, 18288723, 3768436, 911815

2080. MAR05344
   H+ [cytosol] + Pi [cytosol] -> H+ [peroxisome] + Pi [peroxisome]
   Evidence: PMID 8691743 Closed in the default model.

2081. MAR05346
   PPi [cytosol] <-> PPi [peroxisome]
   Evidence: PMID 3031070, 6253473

2082. MAR05362
   propanoyl-CoA [cytosol] -> propanoyl-CoA [peroxisome] Closed in the default model.

2083. MAR05453
   Na+ [cytosol] -> Na+ [peroxisome] Closed in the default model.

2084. MAR07590
   acylglycerone-phosphate [cytosol] <-> acylglycerone-phosphate [peroxisome]

2085. MAR07596
   alkyl-glycerone-3-phosphate [cytosol] <-> alkyl-glycerone-3-phosphate [peroxisome]

2086. MAR07707
   glyoxalate [cytosol] -> glyoxalate [peroxisome] Closed in the default model.

2087. MAR07771
   NAD+ [peroxisome] -> NAD+ [cytosol] Closed in the default model.

2088. MAR07775
   NADH [cytosol] -> NADH [peroxisome] Closed in the default model.

2089. MAR07777
   NADP+ [peroxisome] -> NADP+ [cytosol]

2090. MAR07779
   NADPH [cytosol] -> NADPH [peroxisome]

2091. MAR07782
   ADP [cytosol] -> ADP [peroxisome] Closed in the default model.

2092. MAR07783
   AMP [cytosol] -> AMP [peroxisome] Closed in the default model.

2093. MAR07785
   ATP [cytosol] -> ATP [peroxisome] Closed in the default model.

2094. MAR07788
   FADH2 [cytosol] -> FADH2 [peroxisome] Closed in the default model.

2095. MAR07790
   FAD [cytosol] -> FAD [peroxisome] Closed in the default model.

2096. MAR08020
   1-piperideine-6-carboxylate [cytosol] -> 1-piperideine-6-carboxylate [peroxisome] Closed in the default model.

2097. MAR08359
   acetaldehyde [cytosol] -> acetaldehyde [peroxisome] Closed in the default model.

2098. MAR08414
   O2- [cytosol] <-> O2- [peroxisome]

2099. MAR08754
   hypoxanthine [cytosol] -> hypoxanthine [peroxisome] Closed in the default model.

2100. MAR08756
   ethanol [cytosol] -> ethanol [peroxisome] Closed in the default model.

2101. MAR08860
   urate [peroxisome] -> urate [cytosol] Closed in the default model.

2102. MAR08926
   NH3 [cytosol] <-> NH3 [peroxisome]

2103. MAR09181
   D-arginine [cytosol] <-> D-arginine [peroxisome]

2104. MAR09680
   OAA [peroxisome] <-> OAA [cytosol]

2105. Transport of Oxaloacetate, Proton Symport
   H+ [cytosol] + OAA [cytosol] -> H+ [extracellular] + OAA [extracellular]
   Evidence: PMID 10722937 Closed in the default model.

2106. MAR01090
   acetyl-CoA [cytosol] <-> acetyl-CoA [nucleus]

2107. MAR01095
   H+ [cytosol] -> H+ [nucleus] Closed in the default model.

2108. MAR04274
   deamido-NAD [cytosol] -> deamido-NAD [nucleus] Closed in the default model.

2109. MAR04277
   NH3 [cytosol] -> NH3 [nucleus] Closed in the default model.

2110. MAR04535
   CMP-N-acetylneuraminate [cytosol] <-> CMP-N-acetylneuraminate [nucleus]
   Genes: SLC35A1

2111. MAR04893
   H2O [cytosol] <-> H2O [nucleus]

2112. MAR04904
   O2 [cytosol] <-> O2 [nucleus]

2113. MAR04916
   CoA [cytosol] <-> CoA [nucleus]
   Evidence: PMID 14598172

2114. MAR05422
   PPi [cytosol] -> PPi [nucleus] Closed in the default model.

2115. MAR05423
   CTP [cytosol] <-> CTP [nucleus]

2116. MAR06617
   thioredoxin [cytosol] <-> thioredoxin [nucleus]

2117. MAR06619
   oxidized thioredoxin [cytosol] <-> oxidized thioredoxin [nucleus]

2118. MAR07653
   5-pp-inspP5 [cytosol] -> 5-pp-inspP5 [nucleus] Closed in the default model.

2119. MAR07664
   biocytin [cytosol] -> biocytin [nucleus] Closed in the default model.

2120. MAR07712
   AMP [cytosol] -> AMP [nucleus] Closed in the default model.

2121. MAR07763
   H2O2 [cytosol] <-> H2O2 [nucleus]

2122. MAR07764
   Pi [cytosol] <-> Pi [nucleus]

2123. MAR07765
   SAM [cytosol] <-> SAM [nucleus]

2124. MAR07767
   SAH [cytosol] <-> SAH [nucleus]

2125. MAR07773
   NAD+ [cytosol] -> NAD+ [nucleus] Closed in the default model.

2126. MAR07786
   ATP [cytosol] -> ATP [nucleus] Closed in the default model.

2127. MAR07792
   GTP [cytosol] <-> GTP [nucleus]

2128. MAR07795
   ITP [cytosol] -> ITP [nucleus] Closed in the default model.

2129. MAR07796
   UTP [cytosol] <-> UTP [nucleus]
   Genes: (NUP160 and NUP133 and NUP37 and NUP98 and NUP107 and NUP43 and NUP85) or NUP50 or NUP188 or NUP93 or NUP88 or NUP155 or NUP153 or NUP214 or NUP210 or NUP42 or NUP54 or NUP58 or NUP210L or RANBP2 or NUP205 or NUP35 or NUP62CL or NUP62 or LENG9

2130. MAR07855
   dITP [cytosol] -> dITP [nucleus] Closed in the default model.

2131. MAR07857
   dTTP [cytosol] -> dTTP [nucleus] Closed in the default model.

2132. MAR07860
   dCTP [cytosol] <-> dCTP [nucleus]

2133. MAR07877
   dIDP [cytosol] -> dIDP [nucleus] Closed in the default model.

2134. MAR08028
   [protein]-N6,N6,N6-trimethyl-L-lysine [nucleus] -> [protein]-N6,N6,N6-trimethyl-L-lysine [endoplasmic reticulum]

2135. MAR08082
   cGMP [cytosol] -> cGMP [nucleus] Closed in the default model.

2136. MAR08412
   O2- [cytosol] <-> O2- [nucleus]

2137. MAR08639
   DNA [cytosol] <-> DNA [nucleus]
   Genes: NUP160 and TPR and NDC1 and NUP133 and NUP37 and SEH1L and NUP50 and AAAS and NUP188 and RAE1 and NUP93 and NUP88 and NUP98 and NUP107 and NUP155 and GLE1 and NUP43 and NUP153 and NUP85 and NUP214 and NUP210 and NUP42 and NUP54 and NUP58 and RANBP2 and AHCTF1 and NUP205 and SEC13 and DDX19B and NUP35 and POM121 and NUP62

2138. MAR08789
   nicotinamide D-ribonucleotide [cytosol] -> nicotinamide D-ribonucleotide [nucleus] Closed in the default model.

2139. MAR08837
   phosphatidylinositol-4,5-bisphosphate [cytosol] <-> phosphatidylinositol-4,5-bisphosphate [nucleus]

2140. MAR08838
   1-phosphatidyl-1D-myo-inositol-4-phosphate [cytosol] -> 1-phosphatidyl-1D-myo-inositol-4-phosphate [nucleus] Closed in the default model.

2141. MAR08839
   1D-myo-inositol-1,3,4,5,6-pentakisphosphate [cytosol] -> 1D-myo-inositol-1,3,4,5,6-pentakisphosphate [nucleus] Closed in the default model.

2142. MAR08840
   1D-myo-inositol-1,3,4,6-tetrakisphosphate [cytosol] -> 1D-myo-inositol-1,3,4,6-tetrakisphosphate [nucleus] Closed in the default model.

2143. MAR08841
   1D-myo-inositol-1,4-bisphosphate [cytosol] -> 1D-myo-inositol-1,4-bisphosphate [nucleus] Closed in the default model.

2144. MAR08842
   inositol-1-phosphate [cytosol] -> inositol-1-phosphate [nucleus] Closed in the default model.

2145. MAR08843
   myo-inositol-hexakisphosphate [cytosol] -> myo-inositol-hexakisphosphate [nucleus] Closed in the default model.

2146. MAR08844
   1D-myo-inositol-bisdiphosphate-tetrakisphosphate [cytosol] -> 1D-myo-inositol-bisdiphosphate-tetrakisphosphate [nucleus] Closed in the default model.

2147. MAR08845
   triphosphate [cytosol] <-> triphosphate [nucleus]

2148. MAR08909
   IDP [cytosol] -> IDP [nucleus] Closed in the default model.

2149. MAR09673
   tetrahydrobiopterin [nucleus] <-> tetrahydrobiopterin [cytosol]

2150. Transport of 5,6,7,8-Tetrahydrobiopterin
   tetrahydrobiopterin [cytosol] <-> tetrahydrobiopterin [extracellular]
   Evidence: PMID 24870542

2151. MAR09674
   1,2-diacylglycerol-LD-TAG pool [nucleus] -> 1,2-diacylglycerol-LD-TAG pool [cytosol] Closed in the default model.

2152. Diacylglycerol Transport, EC 2.7.1.107
   1,2-diacylglycerol-LD-TAG pool [extracellular] <-> 1,2-diacylglycerol-LD-TAG pool [cytosol]

2153. MAR00769
   glucosylceramide pool [cytosol] -> glucosylceramide pool [lysosome] Closed in the default model.

2154. MAR00791
   D-galactosyl-N-acylsphingosine [cytosol] <-> D-galactosyl-N-acylsphingosine [lysosome]

2155. MAR00796
   SM pool [cytosol] <-> SM pool [lysosome]

2156. MAR05249
   SM pool [lysosome] -> SM pool [endoplasmic reticulum] Closed in the default model.

2157. MAR00798
   sphingosine [cytosol] -> sphingosine [lysosome] Closed in the default model.

2158. MAR00802
   globotriaosylceramide [cytosol] <-> globotriaosylceramide [lysosome]

2159. MAR00831
   GM1 [cytosol] -> GM1 [lysosome] Closed in the default model.

2160. MAR00913
   psychosine [cytosol] -> psychosine [lysosome] Closed in the default model.

2161. MAR00929
   PAPS [cytosol] -> PAPS [lysosome] Closed in the default model.

2162. MAR02087
   4-hydroxy-17beta-estradiol [cytosol] <-> 4-hydroxy-17beta-estradiol [lysosome]

2163. MAR02090
   17beta-estradiol-3,4-semiquinone [cytosol] <-> 17beta-estradiol-3,4-semiquinone [lysosome]

2164. MAR02101
   17beta-estradiol-2,3-semiquinone [cytosol] <-> 17beta-estradiol-2,3-semiquinone [lysosome]

2165. MAR03987
   chitobiose [extracellular] -> chitobiose [lysosome]
   Evidence: PMID 17267599

2166. MAR04887
   H2O [cytosol] -> H2O [lysosome]
   Evidence: PMID 3888072, 4684694

2167. MAR04907
   ADP [lysosome] + ATP [cytosol] -> ADP [cytosol] + ATP [lysosome]
   Genes: NME1-NME2 or NME3 or NME4 or NME5 or NME7 or AK9 or NME6 or NME1 or NME2
   Evidence: PMID 1459, 18406340, 8132483, 14598172

2168. MAR04962
   N-acetylglucosamine [lysosome] -> N-acetylglucosamine [cytosol]
   Evidence: PMID 3988731, 6706970, 7050120

2169. MAR04960
   N-acetylglucosamine [cytosol] -> N-acetylglucosamine [endoplasmic reticulum]
   Evidence: PMID 3988731, 6706970, 7050120 Closed in the default model.

2170. MAR05047
   Pi [lysosome] -> Pi [cytosol]
   Genes: SLC25A19
   Evidence: PMID 8691743

2171. MAR05048
   arginine [lysosome] -> arginine [cytosol]
   Genes: SLC36A1
   Evidence: PMID 17466261, 7718542, 10049700, 10072483, 10391915, 10574970, 11004451, 11311135, 11389679, 11557028, 11564694, 11742812, 11827462, 12117417, 12824232, 14574404, 14770310, 7690540, 9751058, 9759917, 12883891, 16288981, 1904693, 4424190, 6432599, 9868191, 15465786, 16082501

2172. MAR05049
   asparagine [lysosome] -> asparagine [cytosol]
   Genes: SLC36A1
   Evidence: PMID 11452978

2173. MAR05050
   aspartate [lysosome] -> aspartate [cytosol]
   Genes: SLC36A1

2174. MAR05051
   cysteine [lysosome] -> cysteine [cytosol]
   Genes: SLC36A1
   Evidence: PMID 911815

2175. MAR05052
   glutamine [lysosome] -> glutamine [cytosol]
   Genes: SLC36A1
   Evidence: PMID 11311135, 11742806, 15280038, 16785209, 9829974

2176. MAR05053
   glycine [lysosome] -> glycine [cytosol]
   Genes: SLC36A1
   Evidence: PMID 16171773, 911815 Closed in the default model.

2177. MAR05054
   histidine [lysosome] -> histidine [cytosol]
   Genes: SLC36A1
   Evidence: PMID 14770310, 11004451, 15465786, 16082501, 17466261, 7718542, 10049700, 10072483, 10391915, 10574970, 11311135, 11389679, 11557028, 11564694, 11742812, 11827462, 12117417, 12824232, 14574404, 7690540, 9751058, 9759917, 12883891, 16288981, 1904693, 4424190, 6432599, 9868191 Closed in the default model.

2178. MAR05055
   leucine [lysosome] -> leucine [cytosol]
   Genes: SLC36A1
   Evidence: PMID 911815, 12930836, 16288981

2179. MAR05056
   lysine [lysosome] -> lysine [cytosol]
   Genes: SLC36A1
   Evidence: PMID 17466261, 7718542, 10049700, 10072483, 10391915, 10574970, 11004451, 11311135, 11389679, 11557028, 11564694, 11742812, 11827462, 12117417, 12824232, 14574404, 14770310, 7690540, 9751058, 9759917, 12883891, 16288981, 1904693, 4424190, 6432599, 9868191, 15465786, 16082501

2180. MAR05057
   methionine [lysosome] -> methionine [cytosol]
   Genes: SLC36A1
   Evidence: PMID 12930836, 16288981, 911815, 10049700, 10574970, 11389679, 11557028, 11564694, 12824232, 14574404

2181. MAR05058
   phenylalanine [lysosome] -> phenylalanine [cytosol]
   Genes: SLC36A1
   Evidence: PMID 10049700, 10574970, 11389679, 11557028, 11564694, 12824232, 14574404

2182. MAR05059
   proline [lysosome] -> proline [cytosol]
   Genes: SLC36A1
   Evidence: PMID 11004451, 911815 Closed in the default model.

2183. MAR05060
   serine [lysosome] -> serine [cytosol]
   Genes: SLC36A1
   Evidence: PMID 11004451, 911815

2184. MAR05061
   tryptophan [lysosome] -> tryptophan [cytosol]
   Genes: SLC36A1

2185. MAR05062
   tyrosine [lysosome] -> tyrosine [cytosol]
   Genes: OCA2 or SLC36A1
   Evidence: PMID 12930836, 16288981, 911815, 10049700, 10574970, 11389679, 11557028, 11564694, 12824232, 14574404

2186. MAR05063
   valine [lysosome] -> valine [cytosol]
   Genes: SLC36A1

2187. MAR05064
   alanine [lysosome] -> alanine [cytosol]
   Genes: SLC36A1
   Evidence: PMID 4684694, 911815 Closed in the default model.

2188. MAR05065
   isoleucine [lysosome] -> isoleucine [cytosol]
   Genes: SLC36A1
   Evidence: PMID 11004451, 11078698, 11311135, 11742806, 16785209, 911815

2189. MAR05066
   threonine [lysosome] -> threonine [cytosol]
   Genes: SLC36A1
   Evidence: PMID 911815

2190. MAR05067
   glutamate [lysosome] -> glutamate [cytosol]
   Genes: SLC36A1

2191. MAR05226
   GM2A [cytosol] -> GM2A [lysosome] Closed in the default model.

2192. MAR05228
   apocytochrome-C [cytosol] -> apocytochrome-C [lysosome] Closed in the default model.

2193. MAR05230
   LPL [cytosol] -> LPL [lysosome] Closed in the default model.

2194. MAR07199
   [protein]-L-serine [cytosol] -> [protein]-L-serine [lysosome] Closed in the default model.

2195. MAR07198
   [protein]-L-serine [lysosome] <-> [protein]-L-serine [endoplasmic reticulum]

2196. MAR07432
   [protein]-L-serine [Golgi apparatus] <-> [protein]-L-serine [lysosome]

2197. MAR07252
   D-xylose [lysosome] -> D-xylose [cytosol]

2198. MAR08867
   D-xylose [cytosol] <-> D-xylose [extracellular]
   Genes: SLC2A3

2199. MAR07283
   [protein]-L-asparagine [cytosol] -> [protein]-L-asparagine [lysosome] Closed in the default model.

2200. MAR07284
   [protein]-L-asparagine [lysosome] <-> [protein]-L-asparagine [endoplasmic reticulum]

2201. MAR07430
   mannose [lysosome] -> mannose [cytosol]

2202. MAR04973
   mannose [cytosol] <-> mannose [extracellular]
   Genes: SLC2A3 or SLC2A1 or SLC2A2
   Evidence: PMID 12750891

2203. MAR04975
   mannose [extracellular] + Na+ [extracellular] -> mannose [cytosol] + Na+ [cytosol]
   Genes: SLC5A9 Closed in the default model.

2204. MAR07470
   UDP-N-acetyl-D-galactosamine [cytosol] <-> UDP-N-acetyl-D-galactosamine [lysosome]

2205. MAR07711
   AMP [cytosol] -> AMP [lysosome] Closed in the default model.

2206. MAR07720
   CMP [cytosol] -> CMP [lysosome] Closed in the default model.

2207. MAR07724
   dTMP [cytosol] -> dTMP [lysosome] Closed in the default model.

2208. MAR07730
   CoA [cytosol] -> CoA [lysosome] Closed in the default model.

2209. MAR07732
   dephospho-CoA [cytosol] -> dephospho-CoA [lysosome] Closed in the default model.

2210. MAR07762
   H2O2 [cytosol] -> H2O2 [lysosome] Closed in the default model.

2211. MAR07799
   ATP [cytosol] + 3 H+ [cytosol] + H2O [cytosol] -> ADP [cytosol] + 4 H+ [lysosome] + Pi [cytosol]
   Genes: ATP6V0A1 or ATP6V1H or ATP6AP1 or ATP6V0A4 or TCIRG1 or ATP6V0B or ATP6V0D2 or ATP6V0D1 or ATP6V0A2 or ATP6V0C Closed in the default model.

2212. MAR07907
   de-Fuc form of PA6 [extracellular] -> de-Fuc form of PA6 [lysosome] Closed in the default model.

2213. MAR07927
   10-formyl-THF [cytosol] <-> 10-formyl-THF [lysosome]

2214. MAR08118
   pentaglutamyl-folate(DHF) [cytosol] -> pentaglutamyl-folate(DHF) [lysosome] Closed in the default model.

2215. MAR08131
   dihydrofolate [cytosol] <-> dihydrofolate [lysosome]

2216. MAR08196
   beta-GalNAc-globoside [cytosol] -> beta-GalNAc-globoside [lysosome] Closed in the default model.

2217. MAR08200
   alpha-GalNAc-globoside [cytosol] <-> alpha-GalNAc-globoside [lysosome]

2218. MAR08203
   globoside [cytosol] -> globoside [lysosome] Closed in the default model.

2219. MAR08208
   sulfatide galactocerebroside [cytosol] <-> sulfatide galactocerebroside [lysosome]

2220. MAR08216
   digalactosylceramide [cytosol] <-> digalactosylceramide [lysosome]

2221. MAR08370
   N-acetylgalactosamine [lysosome] -> N-acetylgalactosamine [cytosol]

2222. MAR08193
   N-acetylgalactosamine [cytosol] -> N-acetylgalactosamine [Golgi apparatus] Closed in the default model.

2223. N-Acetylgalactosamine Export
   N-acetylgalactosamine [cytosol] -> N-acetylgalactosamine [extracellular]
   Evidence: PMID 25901891 Closed in the default model.

2224. MAR08588
   maltose [cytosol] -> maltose [lysosome] Closed in the default model.

2225. MAR08590
   maltotriose [cytosol] -> maltotriose [lysosome] Closed in the default model.

2226. MAR08753
   methanol [cytosol] -> methanol [lysosome] Closed in the default model.

2227. MAR08765
   galactose [lysosome] -> galactose [cytosol]

2228. MAR04858
   galactose [cytosol] -> galactose [extracellular]
   Genes: SLC2A3 or SLC2A1 or SLC2A8 or SLC2A2 or SLC2A10
   Evidence: PMID 11780753, 11882499, 12750891, 16669350, 1701966, 3399500 Closed in the default model.

2229. MAR08876
   galactose [extracellular] + Na+ [extracellular] -> galactose [cytosol] + Na+ [cytosol]
   Genes: SLC5A9 Closed in the default model.

2230. D-Galactose Transport via Proton Symport, EC 2.4.1.92
   galactose [extracellular] + 2 H+ [extracellular] <-> galactose [cytosol] + 2 H+ [cytosol]
   Genes: SLC5A1
   Evidence: PMID 11024018, 11034615, 12748858, 2490366, 8063771

2231. MAR08877
   galactose [extracellular] + 2 Na+ [extracellular] -> galactose [cytosol] + 2 Na+ [cytosol]
   Genes: SLC5A1 Closed in the default model.

2232. Transport of D-Galactose from Extracellular Space to Cytosol of Mucosal Cells in Small Intestine
   ATP [cytosol] + galactose [extracellular] + H2O [cytosol] + 2 Na+ [extracellular] -> ADP [cytosol] + galactose [cytosol] + H+ [cytosol] + 2 Na+ [cytosol] + Pi [cytosol]
   Genes: SLC5A1
   Evidence: PMID 20522896, 14642859 Closed in the default model.

2233. MAR08858
   UDP [cytosol] <-> UDP [lysosome]

2234. MAR08875
   6-deoxy-L-galactose [lysosome] -> 6-deoxy-L-galactose [cytosol]

2235. MAR08885
   glucose [lysosome] -> glucose [cytosol] Closed in the default model.

2236. MAR05029
   glucose [cytosol] -> glucose [extracellular]
   Genes: SLC2A3 or SLC2A9 or SLC2A1 or SLC2A11 or SLC2A8 or SLC5A2 or SLC2A5 or SLC2A12 or SLC2A6 or SLC2A2 or SLC2A14 or SLC2A4 or SLC2A7 or SLC2A10
   Evidence: PMID 11780753, 11780754, 11882499, 16314530, 16669350, 9770484 Closed in the default model.

2237. MAR05450
   glucose [extracellular] + Na+ [extracellular] -> glucose [cytosol] + Na+ [cytosol]
   Genes: SLC5A9 or SLC5A2 or SLC5A12 or SLC5A10 or SLC5A11
   Evidence: PMID 12748858 Closed in the default model.

2238. MAR07675
   glucose [cytosol] <-> glucose [Golgi apparatus]
   Genes: SLC2A1

2239. MAR05027
   glucose [cytosol] <-> glucose [endoplasmic reticulum]
   Genes: SLC2A1
   Evidence: PMID 11780753, 11780754, 11882499, 16314530, 16669350, 9770484

2240. Glucose Transport via Membrane Vesicle, EC 3.2.1.31
   glucose [endoplasmic reticulum] -> glucose [extracellular]
   Evidence: PMID 11882499 Closed in the default model.

2241. MAR08884
   glucose [extracellular] + 2 Na+ [extracellular] -> glucose [cytosol] + 2 Na+ [cytosol]
   Genes: SLC5A1 Closed in the default model.

2242. Transport of D-Glucose  via Proton Symport, EC 3.2.1.50
   glucose [extracellular] + 2 H+ [extracellular] <-> glucose [cytosol] + 2 H+ [cytosol]
   Genes: SLC5A1
   Evidence: PMID 11024018, 11034615, 12748858, 2490366, 8063771

2243. Transport of D-Glucose from Extracellular Space to Cytosol of Mucosal Cells in Small Intestine
   ATP [cytosol] + glucose [extracellular] + H2O [cytosol] + 2 Na+ [extracellular] -> ADP [cytosol] + glucose [cytosol] + H+ [cytosol] + 2 Na+ [cytosol] + Pi [cytosol]
   Genes: SLC5A1
   Evidence: PMID 20522896, 14642859 Closed in the default model.

2244. MAR08908
   H+ [cytosol] + L-iduronic acid [cytosol] <-> H+ [lysosome] + L-iduronic acid [lysosome]
   Genes: SLC17A5

2245. MAR09672
   fatty acid pool [lysosome] -> fatty acid pool [cytosol] Closed in the default model.

2246. MAR08720
   fatty acid pool [cytosol] -> fatty acid pool [extracellular] Closed in the default model.

2247. fatty acid pool transport (Cytosol to Peroxisome)
   fatty acid pool [cytosol] <-> fatty acid pool [peroxisome]

2248. MAR00612
   CDP-diacylglycerol-LD-PI pool [lysosome] -> CDP-diacylglycerol-LD-PI pool [endoplasmic reticulum]

2249. MAR04961
   N-acetylglucosamine [lysosome] -> N-acetylglucosamine [endoplasmic reticulum]
   Evidence: PMID 3988731, 6706970, 7050120 Closed in the default model.

2250. MAR05250
   PI pool [lysosome] -> PI pool [endoplasmic reticulum] Closed in the default model.

2251. MAR05251
   PC-LD pool [lysosome] -> PC-LD pool [endoplasmic reticulum]

2252. MAR00461
   PC-LD pool [cytosol] <-> PC-LD pool [endoplasmic reticulum]
   Genes: PCTP

2253. MAR05252
   PE-LD pool [lysosome] -> PE-LD pool [endoplasmic reticulum]

2254. Transport of Lysophosphatidylethanolamine
   2 PE-LD pool [cytosol] <-> 2 PE-LD pool [endoplasmic reticulum]
   Genes: FABP1
   Evidence: PMID 9555061, 18511927, 9054409, 9082452, 19019918

2255. MAR05253
   PS-LD pool [lysosome] -> PS-LD pool [endoplasmic reticulum] Closed in the default model.

2256. MAR05255
   2-lysolecithin pool [lysosome] -> 2-lysolecithin pool [endoplasmic reticulum]

2257. MAR00462
   2-lysolecithin pool [cytosol] <-> 2-lysolecithin pool [endoplasmic reticulum]

2258. MAR09738
   (10Z)-heptadecenoic acid [lysosome] -> (10Z)-heptadecenoic acid [cytosol] Closed in the default model.

2259. MAR09739
   (11Z,14Z)-eicosadienoic acid [lysosome] -> (11Z,14Z)-eicosadienoic acid [cytosol] Closed in the default model.

2260. MAR09740
   (11Z,14Z,17Z)-eicosatrienoic acid [lysosome] -> (11Z,14Z,17Z)-eicosatrienoic acid [cytosol] Closed in the default model.

2261. MAR09741
   (13Z)-eicosenoic acid [lysosome] -> (13Z)-eicosenoic acid [cytosol] Closed in the default model.

2262. MAR09742
   (13Z)-octadecenoic acid [lysosome] -> (13Z)-octadecenoic acid [cytosol] Closed in the default model.

2263. MAR09743
   (13Z,16Z)-docosadienoic acid [lysosome] -> (13Z,16Z)-docosadienoic acid [cytosol] Closed in the default model.

2264. MAR09744
   (4Z,7Z,10Z,13Z,16Z)-DPA [lysosome] -> (4Z,7Z,10Z,13Z,16Z)-DPA [cytosol] Closed in the default model.

2265. MAR09745
   (6Z,9Z)-octadecadienoic acid [lysosome] -> (6Z,9Z)-octadecadienoic acid [cytosol] Closed in the default model.

2266. MAR09746
   (6Z,9Z,12Z,15Z,18Z)-TPA [lysosome] -> (6Z,9Z,12Z,15Z,18Z)-TPA [cytosol] Closed in the default model.

2267. MAR09747
   (6Z,9Z,12Z,15Z,18Z,21Z)-THA [lysosome] -> (6Z,9Z,12Z,15Z,18Z,21Z)-THA [cytosol] Closed in the default model.

2268. MAR09748
   (7Z)-octadecenoic acid [lysosome] -> (7Z)-octadecenoic acid [cytosol] Closed in the default model.

2269. MAR09749
   (7Z)-tetradecenoic acid [lysosome] -> (7Z)-tetradecenoic acid [cytosol] Closed in the default model.

2270. MAR09750
   (9E)-tetradecenoic acid [lysosome] -> (9E)-tetradecenoic acid [cytosol] Closed in the default model.

2271. MAR09751
   (9Z,12Z,15Z,18Z)-TTA [lysosome] -> (9Z,12Z,15Z,18Z)-TTA [cytosol] Closed in the default model.

2272. MAR09752
   (9Z,12Z,15Z,18Z,21Z)-TPA [lysosome] -> (9Z,12Z,15Z,18Z,21Z)-TPA [cytosol] Closed in the default model.

2273. MAR09753
   10,13,16,19-docosatetraenoic acid [lysosome] -> 10,13,16,19-docosatetraenoic acid [cytosol] Closed in the default model.

2274. MAR09754
   10,13,16-docosatriynoic acid [lysosome] -> 10,13,16-docosatriynoic acid [cytosol] Closed in the default model.

2275. MAR09755
   12,15,18,21-tetracosatetraenoic acid [lysosome] -> 12,15,18,21-tetracosatetraenoic acid [cytosol] Closed in the default model.

2276. MAR09756
   13,16,19-docosatrienoic acid [lysosome] -> 13,16,19-docosatrienoic acid [cytosol] Closed in the default model.

2277. MAR09757
   7-palmitoleic acid [lysosome] -> 7-palmitoleic acid [cytosol] Closed in the default model.

2278. MAR09758
   8,11-eicosadienoic acid [lysosome] -> 8,11-eicosadienoic acid [cytosol] Closed in the default model.

2279. MAR09759
   9-eicosenoic acid [lysosome] -> 9-eicosenoic acid [cytosol] Closed in the default model.

2280. MAR09760
   9-heptadecylenic acid [lysosome] -> 9-heptadecylenic acid [cytosol] Closed in the default model.

2281. MAR09761
   adrenic acid [lysosome] -> adrenic acid [cytosol] Closed in the default model.

2282. MAR09762
   arachidonate [lysosome] -> arachidonate [cytosol] Closed in the default model.

2283. MAR09763
   behenic acid [lysosome] -> behenic acid [cytosol] Closed in the default model.

2284. MAR09764
   cerotic acid [lysosome] -> cerotic acid [cytosol] Closed in the default model.

2285. MAR09765
   cis-cetoleic acid [lysosome] -> cis-cetoleic acid [cytosol] Closed in the default model.

2286. MAR09766
   cis-erucic acid [lysosome] -> cis-erucic acid [cytosol] Closed in the default model.

2287. MAR09767
   cis-gondoic acid [lysosome] -> cis-gondoic acid [cytosol] Closed in the default model.

2288. MAR09768
   cis-vaccenic acid [lysosome] -> cis-vaccenic acid [cytosol] Closed in the default model.

2289. MAR09769
   DHA [lysosome] -> DHA [cytosol] Closed in the default model.

2290. MAR09770
   dihomo-gamma-linolenate [lysosome] -> dihomo-gamma-linolenate [cytosol] Closed in the default model.

2291. MAR09771
   DPA [lysosome] -> DPA [cytosol] Closed in the default model.

2292. MAR09772
   eicosanoate [lysosome] -> eicosanoate [cytosol] Closed in the default model.

2293. MAR09773
   elaidate [lysosome] -> elaidate [cytosol] Closed in the default model.

2294. MAR09774
   EPA [lysosome] -> EPA [cytosol] Closed in the default model.

2295. MAR09775
   gamma-linolenate [lysosome] -> gamma-linolenate [cytosol] Closed in the default model.

2296. MAR09776
   henicosanoic acid [lysosome] -> henicosanoic acid [cytosol] Closed in the default model.

2297. MAR09777
   lauric acid [lysosome] -> lauric acid [cytosol] Closed in the default model.

2298. MAR09778
   lignocerate [lysosome] -> lignocerate [cytosol] Closed in the default model.

2299. MAR09779
   linoleate [lysosome] -> linoleate [cytosol] Closed in the default model.

2300. MAR09780
   linolenate [lysosome] -> linolenate [cytosol] Closed in the default model.

2301. MAR09781
   margaric acid [lysosome] -> margaric acid [cytosol] Closed in the default model.

2302. MAR09782
   mead acid [lysosome] -> mead acid [cytosol] Closed in the default model.

2303. MAR09783
   myristic acid [lysosome] -> myristic acid [cytosol] Closed in the default model.

2304. MAR09784
   nervonic acid [lysosome] -> nervonic acid [cytosol] Closed in the default model.

2305. MAR00339
   ATP [cytosol] + H2O [cytosol] + nervonic acid [cytosol] -> ADP [cytosol] + H+ [cytosol] + nervonic acid [extracellular] + Pi [cytosol]
   Genes: ABCA1 Closed in the default model.

2306. MAR00336
   nervonic acid [extracellular] -> nervonic acid [cytosol]
   Genes: SLC27A6 or FABP3 or SLC27A1 or CD36 or SLC27A3 or FABP2 or FABP1 or FABP7 or FABP5 or SLC27A4 or FABP6 or FABP4 or FABP12 or FABP9

2307. MAR08947, EC 6.2.1.-
   Na+ [extracellular] + nervonic acid [extracellular] -> Na+ [cytosol] + nervonic acid [cytosol]
   Genes: SLC27A6 or SLC27A1 or SLC27A3 or SLC27A4 Closed in the default model.

2308. Transport of 15-Tetracosenoate, Diffusion
   ATP [cytosol] + H2O [cytosol] + nervonic acid [extracellular] -> ADP [cytosol] + H+ [cytosol] + nervonic acid [cytosol] + Pi [cytosol]
   Genes: SLC27A5 or SLC27A6 or SLC27A1 or SLC27A2 or SLC27A3 or SLC27A4
   Evidence: PMID 16868315, 17901542, 16357361, 17495600 Closed in the default model.

2309. MAR09785
   nonadecylic acid [lysosome] -> nonadecylic acid [cytosol] Closed in the default model.

2310. MAR00281
   ATP [cytosol] + H2O [cytosol] + nonadecylic acid [cytosol] -> ADP [cytosol] + H+ [cytosol] + nonadecylic acid [extracellular] + Pi [cytosol]
   Genes: ABCA1 Closed in the default model.

2311. MAR00278
   nonadecylic acid [extracellular] -> nonadecylic acid [cytosol]
   Genes: SLC27A6 or FABP3 or SLC27A1 or CD36 or SLC27A3 or FABP2 or FABP1 or FABP7 or FABP5 or SLC27A4 or FABP6 or FABP4 or FABP12 or FABP9 Closed in the default model.

2312. MAR09786
   oleate [lysosome] -> oleate [cytosol] Closed in the default model.

2313. MAR00265
   ATP [cytosol] + H2O [cytosol] + oleate [cytosol] -> ADP [cytosol] + H+ [cytosol] + oleate [extracellular] + Pi [cytosol]
   Genes: ABCA1
   Evidence: PMID 16858612

2314. MAR00262
   oleate [extracellular] -> oleate [cytosol]
   Genes: SLC27A6 or FABP3 or SLC27A1 or CD36 or SLC27A3 or FABP2 or FABP1 or FABP7 or FABP5 or SLC27A4 or FABP6 or FABP4 or FABP12 or FABP9
   Evidence: PMID 12883891, 12856180, 11023036, 1554704, 18021224, 4553030, 793184, 8725559, 8781017, 12739169 Closed in the default model.

2315. MAR08940, EC 6.2.1.-
   Na+ [extracellular] + oleate [extracellular] -> Na+ [cytosol] + oleate [cytosol]
   Genes: SLC27A6 or SLC27A1 or SLC27A3 or SLC27A4 Closed in the default model.

2316. Uptake of Octadecenoate
   ATP [cytosol] + CoA [cytosol] + oleate [extracellular] -> AMP [cytosol] + oleoyl-CoA [cytosol] + PPi [cytosol]
   Genes: SLC27A4
   Evidence: PMID 10518211, 20086080, 12856180, 26635907 Closed in the default model.

2317. Fatty Acid Intracellular Transport
   oleoyl-CoA [cytosol] <-> oleoyl-CoA [peroxisome]

2318. Postulated Transport Reaction, EC 2.3.1.86
   oleoyl-CoA [cytosol] -> oleoyl-CoA [mitochondria] Closed in the default model.

2319. MAR09787
   omega-3-arachidonic acid [lysosome] -> omega-3-arachidonic acid [cytosol] Closed in the default model.

2320. MAR00359
   ATP [cytosol] + H2O [cytosol] + omega-3-arachidonic acid [cytosol] -> ADP [cytosol] + H+ [cytosol] + omega-3-arachidonic acid [extracellular] + Pi [cytosol]
   Genes: ABCA1

2321. MAR00356
   omega-3-arachidonic acid [extracellular] -> omega-3-arachidonic acid [cytosol]
   Genes: SLC27A6 or FABP3 or SLC27A1 or CD36 or SLC27A3 or FABP2 or FABP1 or FABP7 or FABP5 or SLC27A4 or FABP6 or FABP4 or FABP12 or FABP9 Closed in the default model.

2322. MAR09788
   palmitate [lysosome] -> palmitate [cytosol] Closed in the default model.

2323. MAR09789
   palmitolate [lysosome] -> palmitolate [cytosol] Closed in the default model.

2324. MAR09790
   pentadecylic acid [lysosome] -> pentadecylic acid [cytosol] Closed in the default model.

2325. MAR00215
   ATP [cytosol] + H2O [cytosol] + pentadecylic acid [cytosol] -> ADP [cytosol] + H+ [cytosol] + pentadecylic acid [extracellular] + Pi [cytosol]
   Genes: ABCA1

2326. MAR00212
   pentadecylic acid [extracellular] -> pentadecylic acid [cytosol]
   Genes: SLC27A6 or FABP3 or SLC27A1 or CD36 or SLC27A3 or FABP2 or FABP1 or FABP7 or FABP5 or SLC27A4 or FABP6 or FABP4 or FABP12 or FABP9 Closed in the default model.

2327. MAR09791
   physeteric acid [lysosome] -> physeteric acid [cytosol] Closed in the default model.

2328. MAR00211
   ATP [cytosol] + H2O [cytosol] + physeteric acid [cytosol] -> ADP [cytosol] + H+ [cytosol] + physeteric acid [extracellular] + Pi [cytosol]
   Genes: ABCA1

2329. MAR00208
   physeteric acid [extracellular] -> physeteric acid [cytosol]
   Genes: SLC27A6 or FABP3 or SLC27A1 or CD36 or SLC27A3 or FABP2 or FABP1 or FABP7 or FABP5 or SLC27A4 or FABP6 or FABP4 or FABP12 or FABP9 Closed in the default model.

2330. MAR09792
   stearate [lysosome] -> stearate [cytosol] Closed in the default model.

2331. MAR00253
   ATP [cytosol] + H2O [cytosol] + stearate [cytosol] -> ADP [cytosol] + H+ [cytosol] + Pi [cytosol] + stearate [extracellular]
   Genes: ABCA1
   Evidence: PMID 16858612

2332. MAR00248
   stearate [extracellular] -> stearate [cytosol]
   Genes: SLC27A6 or FABP3 or SLC27A1 or CD36 or SLC27A3 or FABP2 or FABP1 or FABP7 or FABP5 or SLC27A4 or FABP6 or FABP4 or FABP12 or FABP9
   Evidence: PMID 12883891, 12856180, 11023036, 1554704, 18021224, 4553030, 793184, 8725559, 8781017, 12739169 Closed in the default model.

2333. MAR08941, EC 6.2.1.-
   Na+ [extracellular] + stearate [extracellular] -> Na+ [cytosol] + stearate [cytosol]
   Genes: SLC27A6 or SLC27A1 or SLC27A3 or SLC27A4 Closed in the default model.

2334. Uptake of Octadecanoate (N-C18:0)
   ATP [cytosol] + CoA [cytosol] + stearate [extracellular] -> AMP [cytosol] + PPi [cytosol] + stearoyl-CoA [cytosol]
   Evidence: PMID 10518211, 20086080, 12856180, 26635907 Closed in the default model.

2335. Fatty Acid Intracellular Transport, EC 2.4.99.7
   stearoyl-CoA [cytosol] -> stearoyl-CoA [peroxisome] Closed in the default model.

2336. Transport of Stearoyl Coenzyme A from Cytosol to Peroxisomes
   ATP [cytosol] + H2O [cytosol] + stearoyl-CoA [cytosol] -> ADP [cytosol] + H+ [cytosol] + Pi [cytosol] + stearoyl-CoA [peroxisome]
   Genes: ABCD1 Closed in the default model.

2337. MAR09793
   stearidonic acid [lysosome] -> stearidonic acid [cytosol]
   Genes: SLC27A5 Closed in the default model.

2338. MAR00355
   ATP [cytosol] + H2O [cytosol] + stearidonic acid [cytosol] -> ADP [cytosol] + H+ [cytosol] + Pi [cytosol] + stearidonic acid [extracellular]
   Genes: ABCA1 Closed in the default model.

2339. MAR00352
   stearidonic acid [extracellular] -> stearidonic acid [cytosol]
   Genes: SLC27A6 or FABP3 or SLC27A1 or CD36 or SLC27A3 or FABP2 or FABP1 or FABP7 or FABP5 or SLC27A4 or FABP6 or FABP4 or FABP12 or FABP9

2340. MAR09794
   tricosanoic acid [lysosome] -> tricosanoic acid [cytosol] Closed in the default model.

2341. MAR00329
   ATP [cytosol] + H2O [cytosol] + tricosanoic acid [cytosol] -> ADP [cytosol] + H+ [cytosol] + Pi [cytosol] + tricosanoic acid [extracellular]
   Genes: ABCA1

2342. MAR00326
   tricosanoic acid [extracellular] -> tricosanoic acid [cytosol]
   Genes: SLC27A6 or FABP3 or SLC27A1 or CD36 or SLC27A3 or FABP2 or FABP1 or FABP7 or FABP5 or SLC27A4 or FABP6 or FABP4 or FABP12 or FABP9 Closed in the default model.

2343. MAR09795
   tridecylic acid [lysosome] -> tridecylic acid [cytosol] Closed in the default model.

2344. MAR00194
   ATP [cytosol] + H2O [cytosol] + tridecylic acid [cytosol] -> ADP [cytosol] + H+ [cytosol] + Pi [cytosol] + tridecylic acid [extracellular]
   Genes: ABCA1

2345. MAR00191
   tridecylic acid [extracellular] -> tridecylic acid [cytosol]
   Genes: SLC27A6 or FABP3 or SLC27A1 or CD36 or SLC27A3 or FABP2 or FABP1 or FABP7 or FABP5 or SLC27A4 or FABP6 or FABP4 or FABP12 or FABP9 Closed in the default model.

2346. MAR09796
   ximenic acid [lysosome] -> ximenic acid [cytosol] Closed in the default model.

2347. MAR00347
   ATP [cytosol] + H2O [cytosol] + ximenic acid [cytosol] -> ADP [cytosol] + H+ [cytosol] + Pi [cytosol] + ximenic acid [extracellular]
   Genes: ABCA1

2348. MAR00344
   ximenic acid [extracellular] -> ximenic acid [cytosol]
   Genes: SLC27A6 or FABP3 or SLC27A1 or CD36 or SLC27A3 or FABP2 or FABP1 or FABP7 or FABP5 or SLC27A4 or FABP6 or FABP4 or FABP12 or FABP9 Closed in the default model.

2349. MAR00731
   ceramide pool [cytosol] -> ceramide pool [Golgi apparatus]
   Genes: CERT1 Closed in the default model.

2350. MAR00732
   CoA [cytosol] <-> CoA [Golgi apparatus]

2351. MAR00918
   UDP-galactose [cytosol] + UMP [Golgi apparatus] <-> UDP-galactose [Golgi apparatus] + UMP [cytosol]
   Genes: SLC35A3 or SLC35D2 or SLC35B4 or SLC35D2-HSD17B3

2352. MAR07715
   UMP [cytosol] -> UMP [lysosome] Closed in the default model.

2353. MAR07204
   UDP-glucuronate [cytosol] + UMP [Golgi apparatus] <-> UDP-glucuronate [Golgi apparatus] + UMP [cytosol]

2354. MAR07433
   UDP-N-acetyl-D-galactosamine [cytosol] + UMP [Golgi apparatus] <-> UDP-N-acetyl-D-galactosamine [Golgi apparatus] + UMP [cytosol]
   Genes: SLC35A2

2355. MAR07434
   UDP-N-acetylglucosamine [cytosol] + UMP [Golgi apparatus] <-> UDP-N-acetylglucosamine [Golgi apparatus] + UMP [cytosol]
   Genes: SLC35D2 or SLC35D2-HSD17B3

2356. MAR04879
   UDP-glucose [cytosol] + UMP [endoplasmic reticulum] <-> UDP-glucose [endoplasmic reticulum] + UMP [cytosol]
   Evidence: PMID 9759482

2357. MAR04880
   UDP-glucuronate [cytosol] + UMP [endoplasmic reticulum] <-> UDP-glucuronate [endoplasmic reticulum] + UMP [cytosol]
   Genes: SLC35D1
   Evidence: PMID 9759482

2358. MAR08859
   UMP [cytosol] -> UMP [endoplasmic reticulum] Closed in the default model.

2359. MAR04881
   UDP-N-acetylglucosamine [cytosol] + UMP [endoplasmic reticulum] -> UDP-N-acetylglucosamine [endoplasmic reticulum] + UMP [cytosol]
   Genes: SLC35D2 or SLC35D2-HSD17B3
   Evidence: PMID 12759756, 17466261, 9759482 Closed in the default model.

2360. MAR06385
   UDP-galactose [cytosol] + UMP [endoplasmic reticulum] -> UDP-galactose [endoplasmic reticulum] + UMP [cytosol]
   Genes: SLC35A2
   Evidence: PMID 12759756

2361. MAR04892
   H2O [cytosol] <-> H2O [Golgi apparatus]

2362. MAR04955
   disialyl-T antigen [Golgi apparatus] -> disialyl-T antigen [cytosol] Closed in the default model.

Subsystem: Transport reactions